modelKMX_Inulinase (edkerk/pcSecYeastSpecies): Transport (part 98 of 111)
Organism: an organism or community that the file does not name
21474 reactions and 269 genes.
The model file names no subsystems; reactions are grouped by the subsystem or pathway that their identifiers have in BiGG, VMH, KEGG or MetaCyc, so a group may be only a fragment of its pathway.

18042. symport: 8-amino-7-oxononanoate, H+[e]<=>[c] (r_1319_13_fwd)
   H+ [extracellular] + 8-amino-7-oxononanoate [extracellular] -> H+ [cytoplasm] + 8-amino-7-oxononanoate [cytoplasm]
   Genes: KLMA_60074

18043. symport: 8-amino-7-oxononanoate, H+[e]<=>[c] (r_1319_13_rvs)
   H+ [cytoplasm] + 8-amino-7-oxononanoate [cytoplasm] -> H+ [extracellular] + 8-amino-7-oxononanoate [extracellular]
   Genes: KLMA_60074

18044. symport: 8-amino-7-oxononanoate, H+[e]<=>[c] (r_1319_14_fwd)
   H+ [extracellular] + 8-amino-7-oxononanoate [extracellular] -> H+ [cytoplasm] + 8-amino-7-oxononanoate [cytoplasm]
   Genes: KLMA_10394

18045. symport: 8-amino-7-oxononanoate, H+[e]<=>[c] (r_1319_14_rvs)
   H+ [cytoplasm] + 8-amino-7-oxononanoate [cytoplasm] -> H+ [extracellular] + 8-amino-7-oxononanoate [extracellular]
   Genes: KLMA_10394

18046. symport: 8-amino-7-oxononanoate, H+[e]<=>[c] (r_1319_15_fwd)
   H+ [extracellular] + 8-amino-7-oxononanoate [extracellular] -> H+ [cytoplasm] + 8-amino-7-oxononanoate [cytoplasm]
   Genes: KLMA_10071

18047. symport: 8-amino-7-oxononanoate, H+[e]<=>[c] (r_1319_15_rvs)
   H+ [cytoplasm] + 8-amino-7-oxononanoate [cytoplasm] -> H+ [extracellular] + 8-amino-7-oxononanoate [extracellular]
   Genes: KLMA_10071

18048. symport: 8-amino-7-oxononanoate, H+[e]<=>[c] (r_1319_16_fwd)
   H+ [extracellular] + 8-amino-7-oxononanoate [extracellular] -> H+ [cytoplasm] + 8-amino-7-oxononanoate [cytoplasm]
   Genes: KLMA_80054

18049. symport: 8-amino-7-oxononanoate, H+[e]<=>[c] (r_1319_16_rvs)
   H+ [cytoplasm] + 8-amino-7-oxononanoate [cytoplasm] -> H+ [extracellular] + 8-amino-7-oxononanoate [extracellular]
   Genes: KLMA_80054

18050. symport: 8-amino-7-oxononanoate, H+[e]<=>[c] (r_1319_17_fwd)
   H+ [extracellular] + 8-amino-7-oxononanoate [extracellular] -> H+ [cytoplasm] + 8-amino-7-oxononanoate [cytoplasm]
   Genes: KLMA_30509

18051. symport: 8-amino-7-oxononanoate, H+[e]<=>[c] (r_1319_17_rvs)
   H+ [cytoplasm] + 8-amino-7-oxononanoate [cytoplasm] -> H+ [extracellular] + 8-amino-7-oxononanoate [extracellular]
   Genes: KLMA_30509

18052. symport: 8-amino-7-oxononanoate, H+[e]<=>[c] (r_1319_18_fwd)
   H+ [extracellular] + 8-amino-7-oxononanoate [extracellular] -> H+ [cytoplasm] + 8-amino-7-oxononanoate [cytoplasm]
   Genes: KLMA_10107

18053. symport: 8-amino-7-oxononanoate, H+[e]<=>[c] (r_1319_18_rvs)
   H+ [cytoplasm] + 8-amino-7-oxononanoate [cytoplasm] -> H+ [extracellular] + 8-amino-7-oxononanoate [extracellular]
   Genes: KLMA_10107

18054. symport: 8-amino-7-oxononanoate, H+[e]<=>[c] (r_1319_19_fwd)
   H+ [extracellular] + 8-amino-7-oxononanoate [extracellular] -> H+ [cytoplasm] + 8-amino-7-oxononanoate [cytoplasm]
   Genes: KLMA_30073

18055. symport: 8-amino-7-oxononanoate, H+[e]<=>[c] (r_1319_19_rvs)
   H+ [cytoplasm] + 8-amino-7-oxononanoate [cytoplasm] -> H+ [extracellular] + 8-amino-7-oxononanoate [extracellular]
   Genes: KLMA_30073

18056. symport: 8-amino-7-oxononanoate, H+[e]<=>[c] (r_1319_1_fwd)
   H+ [extracellular] + 8-amino-7-oxononanoate [extracellular] -> H+ [cytoplasm] + 8-amino-7-oxononanoate [cytoplasm]
   Genes: KLMA_50040

18057. symport: 8-amino-7-oxononanoate, H+[e]<=>[c] (r_1319_1_rvs)
   H+ [cytoplasm] + 8-amino-7-oxononanoate [cytoplasm] -> H+ [extracellular] + 8-amino-7-oxononanoate [extracellular]
   Genes: KLMA_50040

18058. symport: 8-amino-7-oxononanoate, H+[e]<=>[c] (r_1319_20_fwd)
   H+ [extracellular] + 8-amino-7-oxononanoate [extracellular] -> H+ [cytoplasm] + 8-amino-7-oxononanoate [cytoplasm]
   Genes: KLMA_30017

18059. symport: 8-amino-7-oxononanoate, H+[e]<=>[c] (r_1319_20_rvs)
   H+ [cytoplasm] + 8-amino-7-oxononanoate [cytoplasm] -> H+ [extracellular] + 8-amino-7-oxononanoate [extracellular]
   Genes: KLMA_30017

18060. symport: 8-amino-7-oxononanoate, H+[e]<=>[c] (r_1319_21_fwd)
   H+ [extracellular] + 8-amino-7-oxononanoate [extracellular] -> H+ [cytoplasm] + 8-amino-7-oxononanoate [cytoplasm]
   Genes: KLMA_60221

18061. symport: 8-amino-7-oxononanoate, H+[e]<=>[c] (r_1319_21_rvs)
   H+ [cytoplasm] + 8-amino-7-oxononanoate [cytoplasm] -> H+ [extracellular] + 8-amino-7-oxononanoate [extracellular]
   Genes: KLMA_60221

18062. symport: 8-amino-7-oxononanoate, H+[e]<=>[c] (r_1319_22_fwd)
   H+ [extracellular] + 8-amino-7-oxononanoate [extracellular] -> H+ [cytoplasm] + 8-amino-7-oxononanoate [cytoplasm]
   Genes: KLMA_50232

18063. symport: 8-amino-7-oxononanoate, H+[e]<=>[c] (r_1319_22_rvs)
   H+ [cytoplasm] + 8-amino-7-oxononanoate [cytoplasm] -> H+ [extracellular] + 8-amino-7-oxononanoate [extracellular]
   Genes: KLMA_50232

18064. symport: 8-amino-7-oxononanoate, H+[e]<=>[c] (r_1319_23_fwd)
   H+ [extracellular] + 8-amino-7-oxononanoate [extracellular] -> H+ [cytoplasm] + 8-amino-7-oxononanoate [cytoplasm]
   Genes: KLMA_30352

18065. symport: 8-amino-7-oxononanoate, H+[e]<=>[c] (r_1319_23_rvs)
   H+ [cytoplasm] + 8-amino-7-oxononanoate [cytoplasm] -> H+ [extracellular] + 8-amino-7-oxononanoate [extracellular]
   Genes: KLMA_30352

18066. symport: 8-amino-7-oxononanoate, H+[e]<=>[c] (r_1319_24_fwd)
   H+ [extracellular] + 8-amino-7-oxononanoate [extracellular] -> H+ [cytoplasm] + 8-amino-7-oxononanoate [cytoplasm]
   Genes: KLMA_50507

18067. symport: 8-amino-7-oxononanoate, H+[e]<=>[c] (r_1319_24_rvs)
   H+ [cytoplasm] + 8-amino-7-oxononanoate [cytoplasm] -> H+ [extracellular] + 8-amino-7-oxononanoate [extracellular]
   Genes: KLMA_50507

18068. symport: 8-amino-7-oxononanoate, H+[e]<=>[c] (r_1319_25_fwd)
   H+ [extracellular] + 8-amino-7-oxononanoate [extracellular] -> H+ [cytoplasm] + 8-amino-7-oxononanoate [cytoplasm]
   Genes: KLMA_10532

18069. symport: 8-amino-7-oxononanoate, H+[e]<=>[c] (r_1319_25_rvs)
   H+ [cytoplasm] + 8-amino-7-oxononanoate [cytoplasm] -> H+ [extracellular] + 8-amino-7-oxononanoate [extracellular]
   Genes: KLMA_10532

18070. symport: 8-amino-7-oxononanoate, H+[e]<=>[c] (r_1319_26_fwd)
   H+ [extracellular] + 8-amino-7-oxononanoate [extracellular] -> H+ [cytoplasm] + 8-amino-7-oxononanoate [cytoplasm]
   Genes: KLMA_10386

18071. symport: 8-amino-7-oxononanoate, H+[e]<=>[c] (r_1319_26_rvs)
   H+ [cytoplasm] + 8-amino-7-oxononanoate [cytoplasm] -> H+ [extracellular] + 8-amino-7-oxononanoate [extracellular]
   Genes: KLMA_10386

18072. symport: 8-amino-7-oxononanoate, H+[e]<=>[c] (r_1319_27_fwd)
   H+ [extracellular] + 8-amino-7-oxononanoate [extracellular] -> H+ [cytoplasm] + 8-amino-7-oxononanoate [cytoplasm]
   Genes: KLMA_70384

18073. symport: 8-amino-7-oxononanoate, H+[e]<=>[c] (r_1319_27_rvs)
   H+ [cytoplasm] + 8-amino-7-oxononanoate [cytoplasm] -> H+ [extracellular] + 8-amino-7-oxononanoate [extracellular]
   Genes: KLMA_70384

18074. symport: 8-amino-7-oxononanoate, H+[e]<=>[c] (r_1319_28_fwd)
   H+ [extracellular] + 8-amino-7-oxononanoate [extracellular] -> H+ [cytoplasm] + 8-amino-7-oxononanoate [cytoplasm]
   Genes: KLMA_80006

18075. symport: 8-amino-7-oxononanoate, H+[e]<=>[c] (r_1319_28_rvs)
   H+ [cytoplasm] + 8-amino-7-oxononanoate [cytoplasm] -> H+ [extracellular] + 8-amino-7-oxononanoate [extracellular]
   Genes: KLMA_80006

18076. symport: 8-amino-7-oxononanoate, H+[e]<=>[c] (r_1319_29_fwd)
   H+ [extracellular] + 8-amino-7-oxononanoate [extracellular] -> H+ [cytoplasm] + 8-amino-7-oxononanoate [cytoplasm]
   Genes: KLMA_80007

18077. symport: 8-amino-7-oxononanoate, H+[e]<=>[c] (r_1319_29_rvs)
   H+ [cytoplasm] + 8-amino-7-oxononanoate [cytoplasm] -> H+ [extracellular] + 8-amino-7-oxononanoate [extracellular]
   Genes: KLMA_80007

18078. symport: 8-amino-7-oxononanoate, H+[e]<=>[c] (r_1319_2_fwd)
   H+ [extracellular] + 8-amino-7-oxononanoate [extracellular] -> H+ [cytoplasm] + 8-amino-7-oxononanoate [cytoplasm]
   Genes: KLMA_70214

18079. symport: 8-amino-7-oxononanoate, H+[e]<=>[c] (r_1319_2_rvs)
   H+ [cytoplasm] + 8-amino-7-oxononanoate [cytoplasm] -> H+ [extracellular] + 8-amino-7-oxononanoate [extracellular]
   Genes: KLMA_70214

18080. symport: 8-amino-7-oxononanoate, H+[e]<=>[c] (r_1319_3_fwd)
   H+ [extracellular] + 8-amino-7-oxononanoate [extracellular] -> H+ [cytoplasm] + 8-amino-7-oxononanoate [cytoplasm]
   Genes: KLMA_10102

18081. symport: 8-amino-7-oxononanoate, H+[e]<=>[c] (r_1319_3_rvs)
   H+ [cytoplasm] + 8-amino-7-oxononanoate [cytoplasm] -> H+ [extracellular] + 8-amino-7-oxononanoate [extracellular]
   Genes: KLMA_10102

18082. symport: 8-amino-7-oxononanoate, H+[e]<=>[c] (r_1319_4_fwd)
   H+ [extracellular] + 8-amino-7-oxononanoate [extracellular] -> H+ [cytoplasm] + 8-amino-7-oxononanoate [cytoplasm]
   Genes: KLMA_70424

18083. symport: 8-amino-7-oxononanoate, H+[e]<=>[c] (r_1319_4_rvs)
   H+ [cytoplasm] + 8-amino-7-oxononanoate [cytoplasm] -> H+ [extracellular] + 8-amino-7-oxononanoate [extracellular]
   Genes: KLMA_70424

18084. symport: 8-amino-7-oxononanoate, H+[e]<=>[c] (r_1319_5_fwd)
   H+ [extracellular] + 8-amino-7-oxononanoate [extracellular] -> H+ [cytoplasm] + 8-amino-7-oxononanoate [cytoplasm]
   Genes: KLMA_80233

18085. symport: 8-amino-7-oxononanoate, H+[e]<=>[c] (r_1319_5_rvs)
   H+ [cytoplasm] + 8-amino-7-oxononanoate [cytoplasm] -> H+ [extracellular] + 8-amino-7-oxononanoate [extracellular]
   Genes: KLMA_80233

18086. symport: 8-amino-7-oxononanoate, H+[e]<=>[c] (r_1319_6_fwd)
   H+ [extracellular] + 8-amino-7-oxononanoate [extracellular] -> H+ [cytoplasm] + 8-amino-7-oxononanoate [cytoplasm]
   Genes: KLMA_70152

18087. symport: 8-amino-7-oxononanoate, H+[e]<=>[c] (r_1319_6_rvs)
   H+ [cytoplasm] + 8-amino-7-oxononanoate [cytoplasm] -> H+ [extracellular] + 8-amino-7-oxononanoate [extracellular]
   Genes: KLMA_70152

18088. symport: 8-amino-7-oxononanoate, H+[e]<=>[c] (r_1319_7_fwd)
   H+ [extracellular] + 8-amino-7-oxononanoate [extracellular] -> H+ [cytoplasm] + 8-amino-7-oxononanoate [cytoplasm]
   Genes: KLMA_80122

18089. symport: 8-amino-7-oxononanoate, H+[e]<=>[c] (r_1319_7_rvs)
   H+ [cytoplasm] + 8-amino-7-oxononanoate [cytoplasm] -> H+ [extracellular] + 8-amino-7-oxononanoate [extracellular]
   Genes: KLMA_80122

18090. symport: 8-amino-7-oxononanoate, H+[e]<=>[c] (r_1319_8_fwd)
   H+ [extracellular] + 8-amino-7-oxononanoate [extracellular] -> H+ [cytoplasm] + 8-amino-7-oxononanoate [cytoplasm]
   Genes: KLMA_40123

18091. symport: 8-amino-7-oxononanoate, H+[e]<=>[c] (r_1319_8_rvs)
   H+ [cytoplasm] + 8-amino-7-oxononanoate [cytoplasm] -> H+ [extracellular] + 8-amino-7-oxononanoate [extracellular]
   Genes: KLMA_40123

18092. symport: 8-amino-7-oxononanoate, H+[e]<=>[c] (r_1319_9_fwd)
   H+ [extracellular] + 8-amino-7-oxononanoate [extracellular] -> H+ [cytoplasm] + 8-amino-7-oxononanoate [cytoplasm]
   Genes: KLMA_10005

18093. symport: 8-amino-7-oxononanoate, H+[e]<=>[c] (r_1319_9_rvs)
   H+ [cytoplasm] + 8-amino-7-oxononanoate [cytoplasm] -> H+ [extracellular] + 8-amino-7-oxononanoate [extracellular]
   Genes: KLMA_10005

18094. symport: alpha-D-glucose, H+ [e]<=>[c] (r_1321_10_fwd)
   alpha-D-glucose [extracellular] + H+ [extracellular] -> H+ [cytoplasm] + alpha-D-glucose [cytoplasm]
   Genes: KLMA_50362

18095. symport: alpha-D-glucose, H+ [e]<=>[c] (r_1321_10_rvs)
   H+ [cytoplasm] + alpha-D-glucose [cytoplasm] -> alpha-D-glucose [extracellular] + H+ [extracellular]
   Genes: KLMA_50362

18096. symport: alpha-D-glucose, H+ [e]<=>[c] (r_1321_11_fwd)
   alpha-D-glucose [extracellular] + H+ [extracellular] -> H+ [cytoplasm] + alpha-D-glucose [cytoplasm]
   Genes: KLMA_20402

18097. symport: alpha-D-glucose, H+ [e]<=>[c] (r_1321_11_rvs)
   H+ [cytoplasm] + alpha-D-glucose [cytoplasm] -> alpha-D-glucose [extracellular] + H+ [extracellular]
   Genes: KLMA_20402

18098. symport: alpha-D-glucose, H+ [e]<=>[c] (r_1321_12_fwd)
   alpha-D-glucose [extracellular] + H+ [extracellular] -> H+ [cytoplasm] + alpha-D-glucose [cytoplasm]
   Genes: KLMA_20580

18099. symport: alpha-D-glucose, H+ [e]<=>[c] (r_1321_12_rvs)
   H+ [cytoplasm] + alpha-D-glucose [cytoplasm] -> alpha-D-glucose [extracellular] + H+ [extracellular]
   Genes: KLMA_20580

18100. symport: alpha-D-glucose, H+ [e]<=>[c] (r_1321_13_fwd)
   alpha-D-glucose [extracellular] + H+ [extracellular] -> H+ [cytoplasm] + alpha-D-glucose [cytoplasm]
   Genes: KLMA_70050

18101. symport: alpha-D-glucose, H+ [e]<=>[c] (r_1321_13_rvs)
   H+ [cytoplasm] + alpha-D-glucose [cytoplasm] -> alpha-D-glucose [extracellular] + H+ [extracellular]
   Genes: KLMA_70050

18102. symport: alpha-D-glucose, H+ [e]<=>[c] (r_1321_14_fwd)
   alpha-D-glucose [extracellular] + H+ [extracellular] -> H+ [cytoplasm] + alpha-D-glucose [cytoplasm]
   Genes: KLMA_20830

18103. symport: alpha-D-glucose, H+ [e]<=>[c] (r_1321_14_rvs)
   H+ [cytoplasm] + alpha-D-glucose [cytoplasm] -> alpha-D-glucose [extracellular] + H+ [extracellular]
   Genes: KLMA_20830

18104. symport: alpha-D-glucose, H+ [e]<=>[c] (r_1321_15_fwd)
   alpha-D-glucose [extracellular] + H+ [extracellular] -> H+ [cytoplasm] + alpha-D-glucose [cytoplasm]
   Genes: KLMA_30010

18105. symport: alpha-D-glucose, H+ [e]<=>[c] (r_1321_15_rvs)
   H+ [cytoplasm] + alpha-D-glucose [cytoplasm] -> alpha-D-glucose [extracellular] + H+ [extracellular]
   Genes: KLMA_30010

18106. symport: alpha-D-glucose, H+ [e]<=>[c] (r_1321_16_fwd)
   alpha-D-glucose [extracellular] + H+ [extracellular] -> H+ [cytoplasm] + alpha-D-glucose [cytoplasm]
   Genes: KLMA_30728

18107. symport: alpha-D-glucose, H+ [e]<=>[c] (r_1321_16_rvs)
   H+ [cytoplasm] + alpha-D-glucose [cytoplasm] -> alpha-D-glucose [extracellular] + H+ [extracellular]
   Genes: KLMA_30728

18108. symport: alpha-D-glucose, H+ [e]<=>[c] (r_1321_17_fwd)
   alpha-D-glucose [extracellular] + H+ [extracellular] -> H+ [cytoplasm] + alpha-D-glucose [cytoplasm]
   Genes: KLMA_80005

18109. symport: alpha-D-glucose, H+ [e]<=>[c] (r_1321_17_rvs)
   H+ [cytoplasm] + alpha-D-glucose [cytoplasm] -> alpha-D-glucose [extracellular] + H+ [extracellular]
   Genes: KLMA_80005

18110. symport: alpha-D-glucose, H+ [e]<=>[c] (r_1321_18_fwd)
   alpha-D-glucose [extracellular] + H+ [extracellular] -> H+ [cytoplasm] + alpha-D-glucose [cytoplasm]
   Genes: KLMA_20638

18111. symport: alpha-D-glucose, H+ [e]<=>[c] (r_1321_18_rvs)
   H+ [cytoplasm] + alpha-D-glucose [cytoplasm] -> alpha-D-glucose [extracellular] + H+ [extracellular]
   Genes: KLMA_20638

18112. symport: alpha-D-glucose, H+ [e]<=>[c] (r_1321_19_fwd)
   alpha-D-glucose [extracellular] + H+ [extracellular] -> H+ [cytoplasm] + alpha-D-glucose [cytoplasm]
   Genes: KLMA_50363

18113. symport: alpha-D-glucose, H+ [e]<=>[c] (r_1321_19_rvs)
   H+ [cytoplasm] + alpha-D-glucose [cytoplasm] -> alpha-D-glucose [extracellular] + H+ [extracellular]
   Genes: KLMA_50363

18114. symport: alpha-D-glucose, H+ [e]<=>[c] (r_1321_1_fwd)
   alpha-D-glucose [extracellular] + H+ [extracellular] -> H+ [cytoplasm] + alpha-D-glucose [cytoplasm]
   Genes: KLMA_10545

18115. symport: alpha-D-glucose, H+ [e]<=>[c] (r_1321_1_rvs)
   H+ [cytoplasm] + alpha-D-glucose [cytoplasm] -> alpha-D-glucose [extracellular] + H+ [extracellular]
   Genes: KLMA_10545

18116. symport: alpha-D-glucose, H+ [e]<=>[c] (r_1321_20_fwd)
   alpha-D-glucose [extracellular] + H+ [extracellular] -> H+ [cytoplasm] + alpha-D-glucose [cytoplasm]
   Genes: KLMA_50364

18117. symport: alpha-D-glucose, H+ [e]<=>[c] (r_1321_20_rvs)
   H+ [cytoplasm] + alpha-D-glucose [cytoplasm] -> alpha-D-glucose [extracellular] + H+ [extracellular]
   Genes: KLMA_50364

18118. symport: alpha-D-glucose, H+ [e]<=>[c] (r_1321_21_fwd)
   alpha-D-glucose [extracellular] + H+ [extracellular] -> H+ [cytoplasm] + alpha-D-glucose [cytoplasm]
   Genes: KLMA_60507

18119. symport: alpha-D-glucose, H+ [e]<=>[c] (r_1321_21_rvs)
   H+ [cytoplasm] + alpha-D-glucose [cytoplasm] -> alpha-D-glucose [extracellular] + H+ [extracellular]
   Genes: KLMA_60507

18120. symport: alpha-D-glucose, H+ [e]<=>[c] (r_1321_22_fwd)
   alpha-D-glucose [extracellular] + H+ [extracellular] -> H+ [cytoplasm] + alpha-D-glucose [cytoplasm]
   Genes: KLMA_30607

18121. symport: alpha-D-glucose, H+ [e]<=>[c] (r_1321_22_rvs)
   H+ [cytoplasm] + alpha-D-glucose [cytoplasm] -> alpha-D-glucose [extracellular] + H+ [extracellular]
   Genes: KLMA_30607

18122. symport: alpha-D-glucose, H+ [e]<=>[c] (r_1321_23_fwd)
   alpha-D-glucose [extracellular] + H+ [extracellular] -> H+ [cytoplasm] + alpha-D-glucose [cytoplasm]
   Genes: KLMA_60180

18123. symport: alpha-D-glucose, H+ [e]<=>[c] (r_1321_23_rvs)
   H+ [cytoplasm] + alpha-D-glucose [cytoplasm] -> alpha-D-glucose [extracellular] + H+ [extracellular]
   Genes: KLMA_60180

18124. symport: alpha-D-glucose, H+ [e]<=>[c] (r_1321_24_fwd)
   alpha-D-glucose [extracellular] + H+ [extracellular] -> H+ [cytoplasm] + alpha-D-glucose [cytoplasm]
   Genes: KLMA_70145

18125. symport: alpha-D-glucose, H+ [e]<=>[c] (r_1321_24_rvs)
   H+ [cytoplasm] + alpha-D-glucose [cytoplasm] -> alpha-D-glucose [extracellular] + H+ [extracellular]
   Genes: KLMA_70145

18126. symport: alpha-D-glucose, H+ [e]<=>[c] (r_1321_25_fwd)
   alpha-D-glucose [extracellular] + H+ [extracellular] -> H+ [cytoplasm] + alpha-D-glucose [cytoplasm]
   Genes: KLMA_80101

18127. symport: alpha-D-glucose, H+ [e]<=>[c] (r_1321_25_rvs)
   H+ [cytoplasm] + alpha-D-glucose [cytoplasm] -> alpha-D-glucose [extracellular] + H+ [extracellular]
   Genes: KLMA_80101

18128. symport: alpha-D-glucose, H+ [e]<=>[c] (r_1321_2_fwd)
   alpha-D-glucose [extracellular] + H+ [extracellular] -> H+ [cytoplasm] + alpha-D-glucose [cytoplasm]
   Genes: KLMA_10546

18129. symport: alpha-D-glucose, H+ [e]<=>[c] (r_1321_2_rvs)
   H+ [cytoplasm] + alpha-D-glucose [cytoplasm] -> alpha-D-glucose [extracellular] + H+ [extracellular]
   Genes: KLMA_10546

18130. symport: alpha-D-glucose, H+ [e]<=>[c] (r_1321_3_fwd)
   alpha-D-glucose [extracellular] + H+ [extracellular] -> H+ [cytoplasm] + alpha-D-glucose [cytoplasm]
   Genes: KLMA_10547

18131. symport: alpha-D-glucose, H+ [e]<=>[c] (r_1321_3_rvs)
   H+ [cytoplasm] + alpha-D-glucose [cytoplasm] -> alpha-D-glucose [extracellular] + H+ [extracellular]
   Genes: KLMA_10547

18132. symport: alpha-D-glucose, H+ [e]<=>[c] (r_1321_4_fwd)
   alpha-D-glucose [extracellular] + H+ [extracellular] -> H+ [cytoplasm] + alpha-D-glucose [cytoplasm]
   Genes: KLMA_50032

18133. symport: alpha-D-glucose, H+ [e]<=>[c] (r_1321_4_rvs)
   H+ [cytoplasm] + alpha-D-glucose [cytoplasm] -> alpha-D-glucose [extracellular] + H+ [extracellular]
   Genes: KLMA_50032

18134. symport: alpha-D-glucose, H+ [e]<=>[c] (r_1321_5_fwd)
   alpha-D-glucose [extracellular] + H+ [extracellular] -> H+ [cytoplasm] + alpha-D-glucose [cytoplasm]
   Genes: KLMA_80389

18135. symport: alpha-D-glucose, H+ [e]<=>[c] (r_1321_5_rvs)
   H+ [cytoplasm] + alpha-D-glucose [cytoplasm] -> alpha-D-glucose [extracellular] + H+ [extracellular]
   Genes: KLMA_80389

18136. symport: alpha-D-glucose, H+ [e]<=>[c] (r_1321_6_fwd)
   alpha-D-glucose [extracellular] + H+ [extracellular] -> H+ [cytoplasm] + alpha-D-glucose [cytoplasm]
   Genes: KLMA_70003

18137. symport: alpha-D-glucose, H+ [e]<=>[c] (r_1321_6_rvs)
   H+ [cytoplasm] + alpha-D-glucose [cytoplasm] -> alpha-D-glucose [extracellular] + H+ [extracellular]
   Genes: KLMA_70003

18138. symport: alpha-D-glucose, H+ [e]<=>[c] (r_1321_7_fwd)
   alpha-D-glucose [extracellular] + H+ [extracellular] -> H+ [cytoplasm] + alpha-D-glucose [cytoplasm]
   Genes: KLMA_80273

18139. symport: alpha-D-glucose, H+ [e]<=>[c] (r_1321_7_rvs)
   H+ [cytoplasm] + alpha-D-glucose [cytoplasm] -> alpha-D-glucose [extracellular] + H+ [extracellular]
   Genes: KLMA_80273

18140. symport: alpha-D-glucose, H+ [e]<=>[c] (r_1321_8_fwd)
   alpha-D-glucose [extracellular] + H+ [extracellular] -> H+ [cytoplasm] + alpha-D-glucose [cytoplasm]
   Genes: KLMA_50360

18141. symport: alpha-D-glucose, H+ [e]<=>[c] (r_1321_8_rvs)
   H+ [cytoplasm] + alpha-D-glucose [cytoplasm] -> alpha-D-glucose [extracellular] + H+ [extracellular]
   Genes: KLMA_50360

18142. symport: alpha-D-glucose, H+ [e]<=>[c] (r_1321_9_fwd)
   alpha-D-glucose [extracellular] + H+ [extracellular] -> H+ [cytoplasm] + alpha-D-glucose [cytoplasm]
   Genes: KLMA_50361

18143. symport: alpha-D-glucose, H+ [e]<=>[c] (r_1321_9_rvs)
   H+ [cytoplasm] + alpha-D-glucose [cytoplasm] -> alpha-D-glucose [extracellular] + H+ [extracellular]
   Genes: KLMA_50361

18144. diffusion: alpha-D-glucose [e]<=>[c] (r_1562_10_fwd)
   alpha-D-glucose [extracellular] -> alpha-D-glucose [cytoplasm]
   Genes: KLMA_50362

18145. diffusion: alpha-D-glucose [e]<=>[c] (r_1562_10_rvs)
   alpha-D-glucose [cytoplasm] -> alpha-D-glucose [extracellular]
   Genes: KLMA_50362

18146. diffusion: alpha-D-glucose [e]<=>[c] (r_1562_11_fwd)
   alpha-D-glucose [extracellular] -> alpha-D-glucose [cytoplasm]
   Genes: KLMA_20402

18147. diffusion: alpha-D-glucose [e]<=>[c] (r_1562_11_rvs)
   alpha-D-glucose [cytoplasm] -> alpha-D-glucose [extracellular]
   Genes: KLMA_20402

18148. diffusion: alpha-D-glucose [e]<=>[c] (r_1562_12_fwd)
   alpha-D-glucose [extracellular] -> alpha-D-glucose [cytoplasm]
   Genes: KLMA_20580

18149. diffusion: alpha-D-glucose [e]<=>[c] (r_1562_12_rvs)
   alpha-D-glucose [cytoplasm] -> alpha-D-glucose [extracellular]
   Genes: KLMA_20580

18150. diffusion: alpha-D-glucose [e]<=>[c] (r_1562_13_fwd)
   alpha-D-glucose [extracellular] -> alpha-D-glucose [cytoplasm]
   Genes: KLMA_70050

18151. diffusion: alpha-D-glucose [e]<=>[c] (r_1562_13_rvs)
   alpha-D-glucose [cytoplasm] -> alpha-D-glucose [extracellular]
   Genes: KLMA_70050

18152. diffusion: alpha-D-glucose [e]<=>[c] (r_1562_14_fwd)
   alpha-D-glucose [extracellular] -> alpha-D-glucose [cytoplasm]
   Genes: KLMA_20830

18153. diffusion: alpha-D-glucose [e]<=>[c] (r_1562_14_rvs)
   alpha-D-glucose [cytoplasm] -> alpha-D-glucose [extracellular]
   Genes: KLMA_20830

18154. diffusion: alpha-D-glucose [e]<=>[c] (r_1562_15_fwd)
   alpha-D-glucose [extracellular] -> alpha-D-glucose [cytoplasm]
   Genes: KLMA_30010

18155. diffusion: alpha-D-glucose [e]<=>[c] (r_1562_15_rvs)
   alpha-D-glucose [cytoplasm] -> alpha-D-glucose [extracellular]
   Genes: KLMA_30010

18156. diffusion: alpha-D-glucose [e]<=>[c] (r_1562_16_fwd)
   alpha-D-glucose [extracellular] -> alpha-D-glucose [cytoplasm]
   Genes: KLMA_30728

18157. diffusion: alpha-D-glucose [e]<=>[c] (r_1562_16_rvs)
   alpha-D-glucose [cytoplasm] -> alpha-D-glucose [extracellular]
   Genes: KLMA_30728

18158. diffusion: alpha-D-glucose [e]<=>[c] (r_1562_17_fwd)
   alpha-D-glucose [extracellular] -> alpha-D-glucose [cytoplasm]
   Genes: KLMA_80005

18159. diffusion: alpha-D-glucose [e]<=>[c] (r_1562_17_rvs)
   alpha-D-glucose [cytoplasm] -> alpha-D-glucose [extracellular]
   Genes: KLMA_80005

18160. diffusion: alpha-D-glucose [e]<=>[c] (r_1562_18_fwd)
   alpha-D-glucose [extracellular] -> alpha-D-glucose [cytoplasm]
   Genes: KLMA_20638

18161. diffusion: alpha-D-glucose [e]<=>[c] (r_1562_18_rvs)
   alpha-D-glucose [cytoplasm] -> alpha-D-glucose [extracellular]
   Genes: KLMA_20638

18162. diffusion: alpha-D-glucose [e]<=>[c] (r_1562_19_fwd)
   alpha-D-glucose [extracellular] -> alpha-D-glucose [cytoplasm]
   Genes: KLMA_50363

18163. diffusion: alpha-D-glucose [e]<=>[c] (r_1562_19_rvs)
   alpha-D-glucose [cytoplasm] -> alpha-D-glucose [extracellular]
   Genes: KLMA_50363

18164. diffusion: alpha-D-glucose [e]<=>[c] (r_1562_1_fwd)
   alpha-D-glucose [extracellular] -> alpha-D-glucose [cytoplasm]
   Genes: KLMA_10545

18165. diffusion: alpha-D-glucose [e]<=>[c] (r_1562_1_rvs)
   alpha-D-glucose [cytoplasm] -> alpha-D-glucose [extracellular]
   Genes: KLMA_10545

18166. diffusion: alpha-D-glucose [e]<=>[c] (r_1562_20_fwd)
   alpha-D-glucose [extracellular] -> alpha-D-glucose [cytoplasm]
   Genes: KLMA_50364

18167. diffusion: alpha-D-glucose [e]<=>[c] (r_1562_20_rvs)
   alpha-D-glucose [cytoplasm] -> alpha-D-glucose [extracellular]
   Genes: KLMA_50364

18168. diffusion: alpha-D-glucose [e]<=>[c] (r_1562_21_fwd)
   alpha-D-glucose [extracellular] -> alpha-D-glucose [cytoplasm]
   Genes: KLMA_60507

18169. diffusion: alpha-D-glucose [e]<=>[c] (r_1562_21_rvs)
   alpha-D-glucose [cytoplasm] -> alpha-D-glucose [extracellular]
   Genes: KLMA_60507

18170. diffusion: alpha-D-glucose [e]<=>[c] (r_1562_22_fwd)
   alpha-D-glucose [extracellular] -> alpha-D-glucose [cytoplasm]
   Genes: KLMA_30607

18171. diffusion: alpha-D-glucose [e]<=>[c] (r_1562_22_rvs)
   alpha-D-glucose [cytoplasm] -> alpha-D-glucose [extracellular]
   Genes: KLMA_30607

18172. diffusion: alpha-D-glucose [e]<=>[c] (r_1562_23_fwd)
   alpha-D-glucose [extracellular] -> alpha-D-glucose [cytoplasm]
   Genes: KLMA_60180

18173. diffusion: alpha-D-glucose [e]<=>[c] (r_1562_23_rvs)
   alpha-D-glucose [cytoplasm] -> alpha-D-glucose [extracellular]
   Genes: KLMA_60180

18174. diffusion: alpha-D-glucose [e]<=>[c] (r_1562_24_fwd)
   alpha-D-glucose [extracellular] -> alpha-D-glucose [cytoplasm]
   Genes: KLMA_40096

18175. diffusion: alpha-D-glucose [e]<=>[c] (r_1562_24_rvs)
   alpha-D-glucose [cytoplasm] -> alpha-D-glucose [extracellular]
   Genes: KLMA_40096

18176. diffusion: alpha-D-glucose [e]<=>[c] (r_1562_25_fwd)
   alpha-D-glucose [extracellular] -> alpha-D-glucose [cytoplasm]
   Genes: KLMA_20544

18177. diffusion: alpha-D-glucose [e]<=>[c] (r_1562_25_rvs)
   alpha-D-glucose [cytoplasm] -> alpha-D-glucose [extracellular]
   Genes: KLMA_20544

18178. diffusion: alpha-D-glucose [e]<=>[c] (r_1562_26_fwd)
   alpha-D-glucose [extracellular] -> alpha-D-glucose [cytoplasm]
   Genes: KLMA_70145

18179. diffusion: alpha-D-glucose [e]<=>[c] (r_1562_26_rvs)
   alpha-D-glucose [cytoplasm] -> alpha-D-glucose [extracellular]
   Genes: KLMA_70145

18180. diffusion: alpha-D-glucose [e]<=>[c] (r_1562_27_fwd)
   alpha-D-glucose [extracellular] -> alpha-D-glucose [cytoplasm]
   Genes: KLMA_80101

18181. diffusion: alpha-D-glucose [e]<=>[c] (r_1562_27_rvs)
   alpha-D-glucose [cytoplasm] -> alpha-D-glucose [extracellular]
   Genes: KLMA_80101

18182. diffusion: alpha-D-glucose [e]<=>[c] (r_1562_2_fwd)
   alpha-D-glucose [extracellular] -> alpha-D-glucose [cytoplasm]
   Genes: KLMA_10546

18183. diffusion: alpha-D-glucose [e]<=>[c] (r_1562_2_rvs)
   alpha-D-glucose [cytoplasm] -> alpha-D-glucose [extracellular]
   Genes: KLMA_10546

18184. diffusion: alpha-D-glucose [e]<=>[c] (r_1562_3_fwd)
   alpha-D-glucose [extracellular] -> alpha-D-glucose [cytoplasm]
   Genes: KLMA_10547

18185. diffusion: alpha-D-glucose [e]<=>[c] (r_1562_3_rvs)
   alpha-D-glucose [cytoplasm] -> alpha-D-glucose [extracellular]
   Genes: KLMA_10547

18186. diffusion: alpha-D-glucose [e]<=>[c] (r_1562_4_fwd)
   alpha-D-glucose [extracellular] -> alpha-D-glucose [cytoplasm]
   Genes: KLMA_50032

18187. diffusion: alpha-D-glucose [e]<=>[c] (r_1562_4_rvs)
   alpha-D-glucose [cytoplasm] -> alpha-D-glucose [extracellular]
   Genes: KLMA_50032

18188. diffusion: alpha-D-glucose [e]<=>[c] (r_1562_5_fwd)
   alpha-D-glucose [extracellular] -> alpha-D-glucose [cytoplasm]
   Genes: KLMA_80389

18189. diffusion: alpha-D-glucose [e]<=>[c] (r_1562_5_rvs)
   alpha-D-glucose [cytoplasm] -> alpha-D-glucose [extracellular]
   Genes: KLMA_80389

18190. diffusion: alpha-D-glucose [e]<=>[c] (r_1562_6_fwd)
   alpha-D-glucose [extracellular] -> alpha-D-glucose [cytoplasm]
   Genes: KLMA_70003

18191. diffusion: alpha-D-glucose [e]<=>[c] (r_1562_6_rvs)
   alpha-D-glucose [cytoplasm] -> alpha-D-glucose [extracellular]
   Genes: KLMA_70003

18192. diffusion: alpha-D-glucose [e]<=>[c] (r_1562_7_fwd)
   alpha-D-glucose [extracellular] -> alpha-D-glucose [cytoplasm]
   Genes: KLMA_80273

18193. diffusion: alpha-D-glucose [e]<=>[c] (r_1562_7_rvs)
   alpha-D-glucose [cytoplasm] -> alpha-D-glucose [extracellular]
   Genes: KLMA_80273

18194. diffusion: alpha-D-glucose [e]<=>[c] (r_1562_8_fwd)
   alpha-D-glucose [extracellular] -> alpha-D-glucose [cytoplasm]
   Genes: KLMA_50360

18195. diffusion: alpha-D-glucose [e]<=>[c] (r_1562_8_rvs)
   alpha-D-glucose [cytoplasm] -> alpha-D-glucose [extracellular]
   Genes: KLMA_50360

18196. diffusion: alpha-D-glucose [e]<=>[c] (r_1562_9_fwd)
   alpha-D-glucose [extracellular] -> alpha-D-glucose [cytoplasm]
   Genes: KLMA_50361

18197. diffusion: alpha-D-glucose [e]<=>[c] (r_1562_9_rvs)
   alpha-D-glucose [cytoplasm] -> alpha-D-glucose [extracellular]
   Genes: KLMA_50361

18198. symport: beta-D-fructose, H+ [e]<=>[c] (r_1323_10_fwd)
   beta-D-fructose [extracellular] + H+ [extracellular] -> H+ [cytoplasm] + beta-D-fructose [cytoplasm]
   Genes: KLMA_50362

18199. symport: beta-D-fructose, H+ [e]<=>[c] (r_1323_10_rvs)
   H+ [cytoplasm] + beta-D-fructose [cytoplasm] -> beta-D-fructose [extracellular] + H+ [extracellular]
   Genes: KLMA_50362

18200. symport: beta-D-fructose, H+ [e]<=>[c] (r_1323_11_fwd)
   beta-D-fructose [extracellular] + H+ [extracellular] -> H+ [cytoplasm] + beta-D-fructose [cytoplasm]
   Genes: KLMA_20402

18201. symport: beta-D-fructose, H+ [e]<=>[c] (r_1323_11_rvs)
   H+ [cytoplasm] + beta-D-fructose [cytoplasm] -> beta-D-fructose [extracellular] + H+ [extracellular]
   Genes: KLMA_20402

18202. symport: beta-D-fructose, H+ [e]<=>[c] (r_1323_12_fwd)
   beta-D-fructose [extracellular] + H+ [extracellular] -> H+ [cytoplasm] + beta-D-fructose [cytoplasm]
   Genes: KLMA_20580

18203. symport: beta-D-fructose, H+ [e]<=>[c] (r_1323_12_rvs)
   H+ [cytoplasm] + beta-D-fructose [cytoplasm] -> beta-D-fructose [extracellular] + H+ [extracellular]
   Genes: KLMA_20580

18204. symport: beta-D-fructose, H+ [e]<=>[c] (r_1323_13_fwd)
   beta-D-fructose [extracellular] + H+ [extracellular] -> H+ [cytoplasm] + beta-D-fructose [cytoplasm]
   Genes: KLMA_70050

18205. symport: beta-D-fructose, H+ [e]<=>[c] (r_1323_13_rvs)
   H+ [cytoplasm] + beta-D-fructose [cytoplasm] -> beta-D-fructose [extracellular] + H+ [extracellular]
   Genes: KLMA_70050

18206. symport: beta-D-fructose, H+ [e]<=>[c] (r_1323_14_fwd)
   beta-D-fructose [extracellular] + H+ [extracellular] -> H+ [cytoplasm] + beta-D-fructose [cytoplasm]
   Genes: KLMA_20830

18207. symport: beta-D-fructose, H+ [e]<=>[c] (r_1323_14_rvs)
   H+ [cytoplasm] + beta-D-fructose [cytoplasm] -> beta-D-fructose [extracellular] + H+ [extracellular]
   Genes: KLMA_20830

18208. symport: beta-D-fructose, H+ [e]<=>[c] (r_1323_15_fwd)
   beta-D-fructose [extracellular] + H+ [extracellular] -> H+ [cytoplasm] + beta-D-fructose [cytoplasm]
   Genes: KLMA_30010

18209. symport: beta-D-fructose, H+ [e]<=>[c] (r_1323_15_rvs)
   H+ [cytoplasm] + beta-D-fructose [cytoplasm] -> beta-D-fructose [extracellular] + H+ [extracellular]
   Genes: KLMA_30010

18210. symport: beta-D-fructose, H+ [e]<=>[c] (r_1323_16_fwd)
   beta-D-fructose [extracellular] + H+ [extracellular] -> H+ [cytoplasm] + beta-D-fructose [cytoplasm]
   Genes: KLMA_30728

18211. symport: beta-D-fructose, H+ [e]<=>[c] (r_1323_16_rvs)
   H+ [cytoplasm] + beta-D-fructose [cytoplasm] -> beta-D-fructose [extracellular] + H+ [extracellular]
   Genes: KLMA_30728

18212. symport: beta-D-fructose, H+ [e]<=>[c] (r_1323_17_fwd)
   beta-D-fructose [extracellular] + H+ [extracellular] -> H+ [cytoplasm] + beta-D-fructose [cytoplasm]
   Genes: KLMA_80005

18213. symport: beta-D-fructose, H+ [e]<=>[c] (r_1323_17_rvs)
   H+ [cytoplasm] + beta-D-fructose [cytoplasm] -> beta-D-fructose [extracellular] + H+ [extracellular]
   Genes: KLMA_80005

18214. symport: beta-D-fructose, H+ [e]<=>[c] (r_1323_18_fwd)
   beta-D-fructose [extracellular] + H+ [extracellular] -> H+ [cytoplasm] + beta-D-fructose [cytoplasm]
   Genes: KLMA_20638

18215. symport: beta-D-fructose, H+ [e]<=>[c] (r_1323_18_rvs)
   H+ [cytoplasm] + beta-D-fructose [cytoplasm] -> beta-D-fructose [extracellular] + H+ [extracellular]
   Genes: KLMA_20638

18216. symport: beta-D-fructose, H+ [e]<=>[c] (r_1323_19_fwd)
   beta-D-fructose [extracellular] + H+ [extracellular] -> H+ [cytoplasm] + beta-D-fructose [cytoplasm]
   Genes: KLMA_50363

18217. symport: beta-D-fructose, H+ [e]<=>[c] (r_1323_19_rvs)
   H+ [cytoplasm] + beta-D-fructose [cytoplasm] -> beta-D-fructose [extracellular] + H+ [extracellular]
   Genes: KLMA_50363

18218. symport: beta-D-fructose, H+ [e]<=>[c] (r_1323_1_fwd)
   beta-D-fructose [extracellular] + H+ [extracellular] -> H+ [cytoplasm] + beta-D-fructose [cytoplasm]
   Genes: KLMA_10545

18219. symport: beta-D-fructose, H+ [e]<=>[c] (r_1323_1_rvs)
   H+ [cytoplasm] + beta-D-fructose [cytoplasm] -> beta-D-fructose [extracellular] + H+ [extracellular]
   Genes: KLMA_10545

18220. symport: beta-D-fructose, H+ [e]<=>[c] (r_1323_20_fwd)
   beta-D-fructose [extracellular] + H+ [extracellular] -> H+ [cytoplasm] + beta-D-fructose [cytoplasm]
   Genes: KLMA_50364

18221. symport: beta-D-fructose, H+ [e]<=>[c] (r_1323_20_rvs)
   H+ [cytoplasm] + beta-D-fructose [cytoplasm] -> beta-D-fructose [extracellular] + H+ [extracellular]
   Genes: KLMA_50364

18222. symport: beta-D-fructose, H+ [e]<=>[c] (r_1323_21_fwd)
   beta-D-fructose [extracellular] + H+ [extracellular] -> H+ [cytoplasm] + beta-D-fructose [cytoplasm]
   Genes: KLMA_60507

18223. symport: beta-D-fructose, H+ [e]<=>[c] (r_1323_21_rvs)
   H+ [cytoplasm] + beta-D-fructose [cytoplasm] -> beta-D-fructose [extracellular] + H+ [extracellular]
   Genes: KLMA_60507

18224. symport: beta-D-fructose, H+ [e]<=>[c] (r_1323_22_fwd)
   beta-D-fructose [extracellular] + H+ [extracellular] -> H+ [cytoplasm] + beta-D-fructose [cytoplasm]
   Genes: KLMA_30607

18225. symport: beta-D-fructose, H+ [e]<=>[c] (r_1323_22_rvs)
   H+ [cytoplasm] + beta-D-fructose [cytoplasm] -> beta-D-fructose [extracellular] + H+ [extracellular]
   Genes: KLMA_30607

18226. symport: beta-D-fructose, H+ [e]<=>[c] (r_1323_23_fwd)
   beta-D-fructose [extracellular] + H+ [extracellular] -> H+ [cytoplasm] + beta-D-fructose [cytoplasm]
   Genes: KLMA_60180

18227. symport: beta-D-fructose, H+ [e]<=>[c] (r_1323_23_rvs)
   H+ [cytoplasm] + beta-D-fructose [cytoplasm] -> beta-D-fructose [extracellular] + H+ [extracellular]
   Genes: KLMA_60180

18228. symport: beta-D-fructose, H+ [e]<=>[c] (r_1323_24_fwd)
   beta-D-fructose [extracellular] + H+ [extracellular] -> H+ [cytoplasm] + beta-D-fructose [cytoplasm]
   Genes: KLMA_70145

18229. symport: beta-D-fructose, H+ [e]<=>[c] (r_1323_24_rvs)
   H+ [cytoplasm] + beta-D-fructose [cytoplasm] -> beta-D-fructose [extracellular] + H+ [extracellular]
   Genes: KLMA_70145

18230. symport: beta-D-fructose, H+ [e]<=>[c] (r_1323_25_fwd)
   beta-D-fructose [extracellular] + H+ [extracellular] -> H+ [cytoplasm] + beta-D-fructose [cytoplasm]
   Genes: KLMA_80101

18231. symport: beta-D-fructose, H+ [e]<=>[c] (r_1323_25_rvs)
   H+ [cytoplasm] + beta-D-fructose [cytoplasm] -> beta-D-fructose [extracellular] + H+ [extracellular]
   Genes: KLMA_80101

18232. symport: beta-D-fructose, H+ [e]<=>[c] (r_1323_2_fwd)
   beta-D-fructose [extracellular] + H+ [extracellular] -> H+ [cytoplasm] + beta-D-fructose [cytoplasm]
   Genes: KLMA_10546

18233. symport: beta-D-fructose, H+ [e]<=>[c] (r_1323_2_rvs)
   H+ [cytoplasm] + beta-D-fructose [cytoplasm] -> beta-D-fructose [extracellular] + H+ [extracellular]
   Genes: KLMA_10546

18234. symport: beta-D-fructose, H+ [e]<=>[c] (r_1323_3_fwd)
   beta-D-fructose [extracellular] + H+ [extracellular] -> H+ [cytoplasm] + beta-D-fructose [cytoplasm]
   Genes: KLMA_10547

18235. symport: beta-D-fructose, H+ [e]<=>[c] (r_1323_3_rvs)
   H+ [cytoplasm] + beta-D-fructose [cytoplasm] -> beta-D-fructose [extracellular] + H+ [extracellular]
   Genes: KLMA_10547

18236. symport: beta-D-fructose, H+ [e]<=>[c] (r_1323_4_fwd)
   beta-D-fructose [extracellular] + H+ [extracellular] -> H+ [cytoplasm] + beta-D-fructose [cytoplasm]
   Genes: KLMA_50032

18237. symport: beta-D-fructose, H+ [e]<=>[c] (r_1323_4_rvs)
   H+ [cytoplasm] + beta-D-fructose [cytoplasm] -> beta-D-fructose [extracellular] + H+ [extracellular]
   Genes: KLMA_50032

18238. symport: beta-D-fructose, H+ [e]<=>[c] (r_1323_5_fwd)
   beta-D-fructose [extracellular] + H+ [extracellular] -> H+ [cytoplasm] + beta-D-fructose [cytoplasm]
   Genes: KLMA_80389

18239. symport: beta-D-fructose, H+ [e]<=>[c] (r_1323_5_rvs)
   H+ [cytoplasm] + beta-D-fructose [cytoplasm] -> beta-D-fructose [extracellular] + H+ [extracellular]
   Genes: KLMA_80389

18240. symport: beta-D-fructose, H+ [e]<=>[c] (r_1323_6_fwd)
   beta-D-fructose [extracellular] + H+ [extracellular] -> H+ [cytoplasm] + beta-D-fructose [cytoplasm]
   Genes: KLMA_70003

18241. symport: beta-D-fructose, H+ [e]<=>[c] (r_1323_6_rvs)
   H+ [cytoplasm] + beta-D-fructose [cytoplasm] -> beta-D-fructose [extracellular] + H+ [extracellular]
   Genes: KLMA_70003

18242. symport: beta-D-fructose, H+ [e]<=>[c] (r_1323_7_fwd)
   beta-D-fructose [extracellular] + H+ [extracellular] -> H+ [cytoplasm] + beta-D-fructose [cytoplasm]
   Genes: KLMA_80273

18243. symport: beta-D-fructose, H+ [e]<=>[c] (r_1323_7_rvs)
   H+ [cytoplasm] + beta-D-fructose [cytoplasm] -> beta-D-fructose [extracellular] + H+ [extracellular]
   Genes: KLMA_80273

18244. symport: beta-D-fructose, H+ [e]<=>[c] (r_1323_8_fwd)
   beta-D-fructose [extracellular] + H+ [extracellular] -> H+ [cytoplasm] + beta-D-fructose [cytoplasm]
   Genes: KLMA_50360

18245. symport: beta-D-fructose, H+ [e]<=>[c] (r_1323_8_rvs)
   H+ [cytoplasm] + beta-D-fructose [cytoplasm] -> beta-D-fructose [extracellular] + H+ [extracellular]
   Genes: KLMA_50360

18246. symport: beta-D-fructose, H+ [e]<=>[c] (r_1323_9_fwd)
   beta-D-fructose [extracellular] + H+ [extracellular] -> H+ [cytoplasm] + beta-D-fructose [cytoplasm]
   Genes: KLMA_50361

18247. symport: beta-D-fructose, H+ [e]<=>[c] (r_1323_9_rvs)
   H+ [cytoplasm] + beta-D-fructose [cytoplasm] -> beta-D-fructose [extracellular] + H+ [extracellular]
   Genes: KLMA_50361

18248. antiport: beta-D-fructose vs urate [e]<=>[c] (r_1426_10_fwd)
   beta-D-fructose [extracellular] + urate [cytoplasm] -> beta-D-fructose [cytoplasm] + urate [extracellular]
   Genes: KLMA_20402

18249. symport: H+, urate [e]=>[c] (r_1397)
   H+ [extracellular] + urate [extracellular] -> H+ [cytoplasm] + urate [cytoplasm]
   Genes: KLMA_20462

18250. antiport: beta-D-fructose vs urate [e]<=>[c] (r_1426_11_fwd)
   beta-D-fructose [extracellular] + urate [cytoplasm] -> beta-D-fructose [cytoplasm] + urate [extracellular]
   Genes: KLMA_20580